Pathway: Cationic antimicrobial peptide (CAMP) resistance - Bacillus cereus AH187
KEGG pathway bcr01503
Organism: Bacillus cereus AH187 (Prokaryotes > Bacteria > Bacilli > Bacillus)
Derived from the reference map by orthology, which does not show that the pathway is active here.
Only part of this genome's gene assignments is listed here.
Class: Human Diseases > Drug resistance: antimicrobial

[Interactions and regulation (reference wiring, genes placed by orthology)]
dltD/dltD2 binds dltB.
dltC binds D-Alanine.

[Genes]
cwlD (BCAH187_A0178): germination-specific N-acetylmuramoyl-L-alanine amidase [K01448; EC 3.5.1.28]
BCAH187_A1079: surface-layer N-acetylmuramoyl-L-alanine amidase [K01448; EC 3.5.1.28]
BCAH187_A1938: N-acetylmuramoyl-L-alanine amidase, family 3 [K01448; EC 3.5.1.28]
BCAH187_A2870: N-acetylmuramoyl-L-alanine amidase [K01448; EC 3.5.1.28]
BCAH187_A3133: S-layer domain protein [K01448; EC 3.5.1.28]
BCAH187_A3983: N-acetylmuramoyl-L-alanine amidase [K01448; EC 3.5.1.28]
BCAH187_C0208: N-acetylmuramoyl-L-alanine amidase [K01448; EC 3.5.1.28]
dltA (BCAH187_A1530): D-alanine--poly(phosphoribitol) ligase, subunit 1 [K03367; EC 6.1.1.13]
dltB (BCAH187_A1529): membrane protein involved in D-alanine export [K03739]
dltD (BCAH187_A1527): D-alanine transfer protein [K03740]
dltD2 (BCAH187_A2894): D-alanine transfer protein [K03740]
dltC (BCAH187_A1528): D-alanine--poly(phosphoribitol) ligase, subunit 2 [K14188; EC 6.1.1.13]
BCAH187_A1626: putative lysylphosphatidylglycerol synthetase MprF [K14205; EC 2.3.2.3]
